One subsystem of blankName (saracardoso/Metabolic_Models), a genome-scale metabolic model of Homo sapiens: 4034 reactions and 586 genes (part 20 of 20).

- Sm (D18:0/24:1), Sphingomyelin [extracellular] -> Sm (D18:0/24:1), Sphingomyelin [cytosol]. Transport of Sphingomyelin (D18:0/24:1) Vescicular Transport (EC 3.6.3.1), no gene assigned. PMID 11581500, 10856719.
- ATP [cytosol] + H2O [cytosol] + Sm (D18:0/24:1), Sphingomyelin [cytosol] -> ADP [cytosol] + H+ [cytosol] + Pi [cytosol] + Sm (D18:0/24:1), Sphingomyelin [extracellular]. Transport of Sphingomyelin (D18:0/24:1), Active Transport (EC 3.6.3.44), encoded by ABCB1 or ABCC1.
- Sm (D18:1/14:0), Sphingomyelin [cytosol] -> Sm (D18:1/14:0), Sphingomyelin [extracellular]. Transport of Sphingomyelin (D18:1/14:0), no gene assigned. Closed in the default model.
- Sm (D18:1/14:0), Sphingomyelin [extracellular] -> Sm (D18:1/14:0), Sphingomyelin [cytosol]. Transport of Sphingomyelin (D18:1/14:0), Vescicular Transport (EC 3.6.3.1), no gene assigned. PMID 11581500, 10856719.
- ATP [cytosol] + H2O [cytosol] + Sm (D18:1/14:0), Sphingomyelin [cytosol] -> ADP [cytosol] + H+ [cytosol] + Pi [cytosol] + Sm (D18:1/14:0), Sphingomyelin [extracellular]. Transport of Sphingomyelin (D18:1/14:0), Active Transport (EC 3.6.3.44), encoded by ABCB1 or ABCC1.
- Sm (D18:1/15:0), Sphingomyelin [cytosol] -> Sm (D18:1/15:0), Sphingomyelin [extracellular]. Transport of Sphingomyelin (D18:1/15:0), no gene assigned. Closed in the default model.
- Sm (D18:1/15:0), Sphingomyelin [extracellular] -> Sm (D18:1/15:0), Sphingomyelin [cytosol]. Transport of Sphingomyelin (D18:1/15:0), Vescicular Transport (EC 3.6.3.1), no gene assigned. PMID 11581500, 10856719.
- ATP [cytosol] + H2O [cytosol] + Sm (D18:1/15:0), Sphingomyelin [cytosol] -> ADP [cytosol] + H+ [cytosol] + Pi [cytosol] + Sm (D18:1/15:0), Sphingomyelin [extracellular]. Transport of Sphingomyelin (D18:1/15:0), Active Transport (EC 3.6.3.44), encoded by ABCB1 or ABCC1.
- Sm (D18:1/16:0), Sphingomyelin [cytosol] -> Sm (D18:1/16:0), Sphingomyelin [extracellular]. Transport of Sphingomyelin (D18:1/16:0), no gene assigned. Closed in the default model.
- Sm (D18:1/16:0), Sphingomyelin [extracellular] -> Sm (D18:1/16:0), Sphingomyelin [cytosol]. Transport of Sphingomyelin (D18:1/16:0), Vescicular Transport (EC 3.6.3.1), no gene assigned. PMID 11581500, 10856719.
- ATP [cytosol] + H2O [cytosol] + Sm (D18:1/16:0), Sphingomyelin [cytosol] -> ADP [cytosol] + H+ [cytosol] + Pi [cytosol] + Sm (D18:1/16:0), Sphingomyelin [extracellular]. Transport of Sphingomyelin (D18:1/16:0), Active Transport (EC 3.6.3.44), encoded by ABCB1 or ABCC1.
- Sm (D18:1/16:1), Sphingomyelin [cytosol] -> Sm (D18:1/16:1), Sphingomyelin [extracellular]. Transport of Sphingomyelin (D18:1/16:1), no gene assigned. Closed in the default model.
- Sm (D18:1/16:1), Sphingomyelin [extracellular] -> Sm (D18:1/16:1), Sphingomyelin [cytosol]. Transport of Sphingomyelin (D18:1/16:1), Vescicular Transport (EC 3.6.3.1), no gene assigned. PMID 11581500, 10856719.
- ATP [cytosol] + H2O [cytosol] + Sm (D18:1/16:1), Sphingomyelin [cytosol] -> ADP [cytosol] + H+ [cytosol] + Pi [cytosol] + Sm (D18:1/16:1), Sphingomyelin [extracellular]. Transport of Sphingomyelin (D18:1/16:1), Active Transport (EC 3.6.3.44), encoded by ABCB1 or ABCC1.
- Sm (D18:1/17:0), Sphingomyelin [cytosol] -> Sm (D18:1/17:0), Sphingomyelin [extracellular]. Transport of Sphingomyelin (D18:1/17:0) (EC 2.3.1.13), no gene assigned. Closed in the default model.
- Sm (D18:1/17:0), Sphingomyelin [extracellular] -> Sm (D18:1/17:0), Sphingomyelin [cytosol]. Transport of Sphingomyelin (D18:1/17:0), Vescicular (EC 3.6.3.1), no gene assigned. PMID 11581500, 10856719.
- ATP [cytosol] + H2O [cytosol] + Sm (D18:1/17:0), Sphingomyelin [cytosol] -> ADP [cytosol] + H+ [cytosol] + Pi [cytosol] + Sm (D18:1/17:0), Sphingomyelin [extracellular]. Transport of Sphingomyelin (D18:1/17:0), Active (EC 3.6.3.44), encoded by ABCB1 or ABCC1.
- Sm (D18:1/18:0), Sphingomyelin [cytosol] -> Sm (D18:1/18:0), Sphingomyelin [extracellular]. Transport of Sphingomyelin (D18:1/18:0), no gene assigned. Closed in the default model.
- Sm (D18:1/18:0), Sphingomyelin [extracellular] -> Sm (D18:1/18:0), Sphingomyelin [cytosol]. Transport of Sphingomyelin (D18:1/18:0), Vescicular, no gene assigned. PMID 11581500, 10856719.
- ATP [cytosol] + H2O [cytosol] + Sm (D18:1/18:0), Sphingomyelin [cytosol] -> ADP [cytosol] + H+ [cytosol] + Pi [cytosol] + Sm (D18:1/18:0), Sphingomyelin [extracellular]. Transport of Sphingomyelin (D18:1/18:0), Active (EC 3.6.3.44), encoded by ABCB1 or ABCC1.
- Sm (D18:1/18:1), Sphingomyelin [cytosol] -> Sm (D18:1/18:1), Sphingomyelin [extracellular]. Transport of Sphingomyelin (D18:1/18:1), no gene assigned. Closed in the default model.
- Sm (D18:1/18:1), Sphingomyelin [extracellular] -> Sm (D18:1/18:1), Sphingomyelin [cytosol]. Transport of Sphingomyelin (D18:1/18:1), Vescicular, no gene assigned. PMID 11581500, 10856719.
- ATP [cytosol] + H2O [cytosol] + Sm (D18:1/18:1), Sphingomyelin [cytosol] -> ADP [cytosol] + H+ [cytosol] + Pi [cytosol] + Sm (D18:1/18:1), Sphingomyelin [extracellular]. Transport of Sphingomyelin (D18:1/18:1), Active (EC 3.6.3.44), encoded by ABCB1 or ABCC1.
- Sm (D18:1/20:0), Sphingomyelin [cytosol] -> Sm (D18:1/20:0), Sphingomyelin [extracellular]. Transport of Sphingomyelin (D18:1/20:0), no gene assigned. Closed in the default model.
- Sm (D18:1/20:0), Sphingomyelin [extracellular] -> Sm (D18:1/20:0), Sphingomyelin [cytosol]. Transport of Sphingomyelin (D18:1/20:0), Vescicular, no gene assigned. PMID 11581500, 10856719.
- ATP [cytosol] + H2O [cytosol] + Sm (D18:1/20:0), Sphingomyelin [cytosol] -> ADP [cytosol] + H+ [cytosol] + Pi [cytosol] + Sm (D18:1/20:0), Sphingomyelin [extracellular]. Transport of Sphingomyelin (D18:1/20:0), Active (EC 3.6.3.44), encoded by ABCB1 or ABCC1.
- Sm (D18:1/20:1), Sphingomyelin [cytosol] -> Sm (D18:1/20:1), Sphingomyelin [extracellular]. Transport of Sphingomyelin (D18:1/20:1), no gene assigned. Closed in the default model.
- Sm (D18:1/20:1), Sphingomyelin [extracellular] -> Sm (D18:1/20:1), Sphingomyelin [cytosol]. Transport of Sphingomyelin (D18:1/20:1), Vescicular, no gene assigned. PMID 11581500, 10856719.
- ATP [cytosol] + H2O [cytosol] + Sm (D18:1/20:1), Sphingomyelin [cytosol] -> ADP [cytosol] + H+ [cytosol] + Pi [cytosol] + Sm (D18:1/20:1), Sphingomyelin [extracellular]. Transport of Sphingomyelin (D18:1/20:1), Active (EC 3.6.3.44), encoded by ABCB1 or ABCC1.
- Sm (D18:1/21:0), Sphingomyelin [cytosol] -> Sm (D18:1/21:0), Sphingomyelin [extracellular]. Transport of Sphingomyelin (D18:1/21:0), no gene assigned. Closed in the default model.
- Sm (D18:1/21:0), Sphingomyelin [extracellular] -> Sm (D18:1/21:0), Sphingomyelin [cytosol]. Transport of Sphingomyelin (D18:1/21:0), Vescicular, no gene assigned. PMID 11581500, 10856719.
- ATP [cytosol] + H2O [cytosol] + Sm (D18:1/21:0), Sphingomyelin [cytosol] -> ADP [cytosol] + H+ [cytosol] + Pi [cytosol] + Sm (D18:1/21:0), Sphingomyelin [extracellular]. Transport of Sphingomyelin (D18:1/21:0), Active (EC 3.6.3.44), encoded by ABCB1 or ABCC1.
- Sm (D18:1/22:0), Sphingomyelin [cytosol] -> Sm (D18:1/22:0), Sphingomyelin [extracellular]. Transport of Sphingomyelin (D18:1/22:0), no gene assigned. Closed in the default model.
- Sm (D18:1/22:0), Sphingomyelin [extracellular] -> Sm (D18:1/22:0), Sphingomyelin [cytosol]. Transport of Sphingomyelin (D18:1/22:0), Vescicular Transport, no gene assigned. PMID 11581500, 10856719.
- ATP [cytosol] + H2O [cytosol] + Sm (D18:1/22:0), Sphingomyelin [cytosol] -> ADP [cytosol] + H+ [cytosol] + Pi [cytosol] + Sm (D18:1/22:0), Sphingomyelin [extracellular]. Transport of Sphingomyelin (D18:1/22:0), Active Transport (EC 3.6.3.44), encoded by ABCB1 or ABCC1.
- Sm (D18:1/22:1), Sphingomyelin [cytosol] -> Sm (D18:1/22:1), Sphingomyelin [extracellular]. Transport of Sphingomyelin (D18:1/22:1) (EC 2.3.1.13), no gene assigned. Closed in the default model.
- Sm (D18:1/22:1), Sphingomyelin [extracellular] -> Sm (D18:1/22:1), Sphingomyelin [cytosol]. Transport of Sphingomyelin (D18:1/22:1), Vescicular, no gene assigned. PMID 11581500, 10856719.
- ATP [cytosol] + H2O [cytosol] + Sm (D18:1/22:1), Sphingomyelin [cytosol] -> ADP [cytosol] + H+ [cytosol] + Pi [cytosol] + Sm (D18:1/22:1), Sphingomyelin [extracellular]. Transport of Sphingomyelin (D18:1/22:1), Active (EC 3.6.3.44), encoded by ABCB1 or ABCC1.
- Sm (D18:1/23:0), Sphingomyelin [cytosol] -> Sm (D18:1/23:0), Sphingomyelin [extracellular]. Transport of Sphingomyelin (D18:1/23:0), no gene assigned. Closed in the default model.
- Sm (D18:1/23:0), Sphingomyelin [extracellular] -> Sm (D18:1/23:0), Sphingomyelin [cytosol]. Transport of Sphingomyelin (D18:1/23:0), Vescicular, no gene assigned. PMID 11581500, 10856719.
- ATP [cytosol] + H2O [cytosol] + Sm (D18:1/23:0), Sphingomyelin [cytosol] -> ADP [cytosol] + H+ [cytosol] + Pi [cytosol] + Sm (D18:1/23:0), Sphingomyelin [extracellular]. Transport of Sphingomyelin (D18:1/23:0), Active (EC 3.6.3.44), encoded by ABCB1 or ABCC1.
- Sm (D18:0/24:0), Sphingomyelin [cytosol] -> Sm (D18:0/24:0), Sphingomyelin [extracellular]. Transport of Sphingomyelin (D18:0/24:0), no gene assigned. Closed in the default model.
- Sm (D18:0/24:0), Sphingomyelin [extracellular] -> Sm (D18:0/24:0), Sphingomyelin [cytosol]. Transport of Sphingomyelin (D18:0/24:0), Vescicular Transport, no gene assigned. PMID 11581500, 10856719.
- ATP [cytosol] + H2O [cytosol] + Sm (D18:0/24:0), Sphingomyelin [cytosol] -> ADP [cytosol] + H+ [cytosol] + Pi [cytosol] + Sm (D18:0/24:0), Sphingomyelin [extracellular]. Transport of Sphingomyelin (D18:0/24:0), Active Transport (EC 3.6.3.44), encoded by ABCB1 or ABCC1.
- Sm (D18:0/25:0), Sphingomyelin [cytosol] -> Sm (D18:0/25:0), Sphingomyelin [extracellular]. Transport of Sphingomyelin (D18:0/25:0), no gene assigned. Closed in the default model.
- Sm (D18:0/25:0), Sphingomyelin [extracellular] -> Sm (D18:0/25:0), Sphingomyelin [cytosol]. Transport of Sphingomyelin (D18:0/25:0), Vescicular Transport, no gene assigned. PMID 11581500, 10856719.
- ATP [cytosol] + H2O [cytosol] + Sm (D18:0/25:0), Sphingomyelin [cytosol] -> ADP [cytosol] + H+ [cytosol] + Pi [cytosol] + Sm (D18:0/25:0), Sphingomyelin [extracellular]. Transport of Sphingomyelin (D18:0/25:0), Active Transport (EC 3.6.3.44), encoded by ABCB1 or ABCC1.
- 2-Hydroxy-Isocaproate [extracellular] -> 2-Hydroxy-Isocaproate [cytosol]. Transport of 2-Hydroxy-Isocaproate, Extracellular, Uptake (EC 3.6.3.44), no gene assigned. Closed in the default model.
- 2-Hydroxy-Isocaproate [cytosol] -> 2-Hydroxy-Isocaproate [extracellular]. Transport of 2-Hydroxy-Isocaproate, Extracellular, Secretion, no gene assigned. Closed in the default model.
- methylamine [cytosol] <-> methylamine [extracellular]. Facilitated Diffusion via Aquaporin into Extracellular Space (EC 3.6.3.44), encoded by AQP8. PMID 15948717.
- H+ [cytosol] + methylamine [extracellular] -> H+ [extracellular] + methylamine [cytosol]. Transport via Proton Antiport (Ammonium Transporter Rh Type C Or Type B) into Extracellular Space, encoded by RHBG or RHCG. Closed in the default model.
- Na+ [extracellular] + hexadecenoylcarnitine(9) [extracellular] -> hexadecenoylcarnitine(9) [cytosol] + Na+ [cytosol]. Uptake via Octn2 Transporter into Extracellular Space, encoded by SLC1A5 or SLC22A5. PMID 9685390, 11306651.
- hexadecenoylcarnitine(9) [cytosol] -> hexadecenoylcarnitine(9) [extracellular]. Passive Diffusion into Extracellular Space, no gene assigned. PMID 26037250. Closed in the default model.
- calcitriol [extracellular] -> calcitriol [cytosol]. Transport As Vitamin D, encoded by NPC1L1 or SCARB1 or CD36.
- calcitriol [cytosol] -> calcitriol [extracellular]. Assumed Passive Diffusion into Extracellular Space, no gene assigned. Closed in the default model.
- apoB100 [cytosol] -> apoB100 [extracellular]. Transport of Apo B, Extracellular, no gene assigned. Closed in the default model.
- apoB100 [extracellular] -> apoB100 [cytosol]. Transport of Apo B, Extracellular, no gene assigned. Closed in the default model.
- apoC1 [cytosol] -> apoC1 [extracellular]. Transport of Apo C1, Extracellular, no gene assigned.
- apoC1 [extracellular] -> apoC1 [cytosol]. Transport of Apo C1, Extracellular, no gene assigned. Closed in the default model.
- apoC2 [cytosol] -> apoC2 [extracellular]. Transport of Apo C2, Extracellular, no gene assigned. Closed in the default model.
- apoC2 [extracellular] -> apoC2 [cytosol]. Transport of Apo C2, Extracellular, no gene assigned. Closed in the default model.
- apoC3 [cytosol] -> apoC3 [extracellular]. Transport of Apo C3, Extracellular, no gene assigned. Closed in the default model.
- apoC3 [extracellular] -> apoC3 [cytosol]. Transport of Apo C3, Extracellular, no gene assigned. Closed in the default model.
- apoE [cytosol] -> apoE [extracellular]. Transport of Apo E, Extracellular, no gene assigned. Closed in the default model.
- apoE [extracellular] -> apoE [cytosol]. Transport of Apo E, Extracellular, no gene assigned. Closed in the default model.
- ATP [cytosol] + H2O [cytosol] + 12-Dehydrocholic acid; 12-Oxodeoxycholic acid; 12oxo-3alpha,7alpha-Dihydroxy-5beta-cholan-24-oic acid [cytosol] -> ADP [cytosol] + H+ [cytosol] + Pi [cytosol] + 12-Dehydrocholic acid; 12-Oxodeoxycholic acid; 12oxo-3alpha,7alpha-Dihydroxy-5beta-cholan-24-oic acid [extracellular]. 12-Dehydrocholic acid ABC bile acid transporter, encoded by ABCC2 or ABCB11 or ABCC3 or ABCC4. PMID 25210150, 26579438, 23506869. Closed in the default model.
- HCO3- [cytosol] + 12-Dehydrocholic acid; 12-Oxodeoxycholic acid; 12oxo-3alpha,7alpha-Dihydroxy-5beta-cholan-24-oic acid [extracellular] -> HCO3- [extracellular] + 12-Dehydrocholic acid; 12-Oxodeoxycholic acid; 12oxo-3alpha,7alpha-Dihydroxy-5beta-cholan-24-oic acid [cytosol]. 12-Dehydrocholic acid transport via bicarbonate countertransport, encoded by SLCO1B3 or SLCO1B1 or SLC51A or SLC51B. PMID 25210150, 26579438. Closed in the default model.
- 2 Na+ [extracellular] + 12-Dehydrocholic acid; 12-Oxodeoxycholic acid; 12oxo-3alpha,7alpha-Dihydroxy-5beta-cholan-24-oic acid [extracellular] -> 2 Na+ [cytosol] + 12-Dehydrocholic acid; 12-Oxodeoxycholic acid; 12oxo-3alpha,7alpha-Dihydroxy-5beta-cholan-24-oic acid [cytosol]. 12-Dehydrocholic acid transport via sodium cotransport, encoded by SLC10A1 or SLC10A2. PMID 25210150, 26579438. Closed in the default model.
- ATP [cytosol] + H2O [cytosol] + 3-Dehydrochenodeoxychollyc acid; 7oxo-3alpha-hydroxy-5beta-cholan-24-oic acid [cytosol] -> ADP [cytosol] + H+ [cytosol] + Pi [cytosol] + 3-Dehydrochenodeoxychollyc acid; 7oxo-3alpha-hydroxy-5beta-cholan-24-oic acid [extracellular]. 3-Dehydrochenodeoxycholic acid ABC bile acid transporter, encoded by ABCC2 or ABCB11 or ABCC3 or ABCC4. PMID 25210150, 26579438, 23506869. Closed in the default model.
- HCO3- [cytosol] + 3-Dehydrochenodeoxychollyc acid; 7oxo-3alpha-hydroxy-5beta-cholan-24-oic acid [extracellular] -> HCO3- [extracellular] + 3-Dehydrochenodeoxychollyc acid; 7oxo-3alpha-hydroxy-5beta-cholan-24-oic acid [cytosol]. 3-Dehydrochenodeoxycholic acid transport via bicarbonate countertransport, encoded by SLCO1B3 or SLCO1B1 or SLC51A or SLC51B. PMID 25210150, 26579438. Closed in the default model.
- 2 Na+ [extracellular] + 3-Dehydrochenodeoxychollyc acid; 7oxo-3alpha-hydroxy-5beta-cholan-24-oic acid [extracellular] -> 2 Na+ [cytosol] + 3-Dehydrochenodeoxychollyc acid; 7oxo-3alpha-hydroxy-5beta-cholan-24-oic acid [cytosol]. 3-Dehydrochenodeoxycholic acid transport via sodium cotransport, encoded by SLC10A1 or SLC10A2. PMID 25210150, 26579438. Closed in the default model.
- ATP [cytosol] + H2O [cytosol] + 3-Dehydrocholic acid; 3oxo-7alpha,12alpha-Dihydroxy-5beta-cholan-24-oic acid [cytosol] -> ADP [cytosol] + H+ [cytosol] + Pi [cytosol] + 3-Dehydrocholic acid; 3oxo-7alpha,12alpha-Dihydroxy-5beta-cholan-24-oic acid [extracellular]. 3-Dehydrocholic acid  ABC bile acid transporter, encoded by ABCC2 or ABCB11 or ABCC3 or ABCC4. PMID 25210150, 26579438, 23506869. Closed in the default model.
- HCO3- [cytosol] + 3-Dehydrocholic acid; 3oxo-7alpha,12alpha-Dihydroxy-5beta-cholan-24-oic acid [extracellular] -> HCO3- [extracellular] + 3-Dehydrocholic acid; 3oxo-7alpha,12alpha-Dihydroxy-5beta-cholan-24-oic acid [cytosol]. 3-Dehydrocholic acid  transport via bicarbonate countertransport, encoded by SLCO1B3 or SLCO1B1 or SLC51A or SLC51B. PMID 25210150, 26579438. Closed in the default model.
- 2 Na+ [extracellular] + 3-Dehydrocholic acid; 3oxo-7alpha,12alpha-Dihydroxy-5beta-cholan-24-oic acid [extracellular] -> 2 Na+ [cytosol] + 3-Dehydrocholic acid; 3oxo-7alpha,12alpha-Dihydroxy-5beta-cholan-24-oic acid [cytosol]. 3-Dehydrocholic acid  transport via sodium cotransport, encoded by SLC10A1 or SLC10A2. PMID 25210150, 26579438. Closed in the default model.
- ATP [cytosol] + H2O [cytosol] + 3-dehydro-Deoxycholate [cytosol] -> ADP [cytosol] + H+ [cytosol] + Pi [cytosol] + 3-dehydro-Deoxycholate [extracellular]. 3-dehydro-deoxycholic acid ABC bile acid transporter, encoded by ABCC2 or ABCB11 or ABCC3. PMID 25210150, 26579438. Closed in the default model.
- HCO3- [cytosol] + 3-dehydro-Deoxycholate [extracellular] -> HCO3- [extracellular] + 3-dehydro-Deoxycholate [cytosol]. 3-dehydro-deoxycholic acid transport via bicarbonate countertransport, encoded by SLCO1B3 or SLCO1B1 or SLC51A or SLC51B. PMID 25210150, 26579438. Closed in the default model.
- 2 Na+ [extracellular] + 3-dehydro-Deoxycholate [extracellular] -> 2 Na+ [cytosol] + 3-dehydro-Deoxycholate [cytosol]. 3-dehydro-deoxycholic acid transport via sodium cotransport, encoded by SLC10A1 or SLC10A2. PMID 25210150, 26579438. Closed in the default model.
- ATP [cytosol] + H2O [cytosol] + 3-dehydro-Lithocholate [cytosol] -> ADP [cytosol] + H+ [cytosol] + Pi [cytosol] + 3-dehydro-Lithocholate [extracellular]. 3-dehydro-lithocholic acid ABC bile acid transporter, encoded by ABCC2 or ABCB11 or ABCC3. PMID 25210150, 26579438. Closed in the default model.
- HCO3- [cytosol] + 3-dehydro-Lithocholate [extracellular] -> HCO3- [extracellular] + 3-dehydro-Lithocholate [cytosol]. 3-dehydro-lithocholic acid transport via bicarbonate countertransport, encoded by SLCO1B3 or SLCO1B1 or SLC51A or SLC51B. PMID 25210150, 26579438. Closed in the default model.
- 2 Na+ [extracellular] + 3-dehydro-Lithocholate [extracellular] -> 2 Na+ [cytosol] + 3-dehydro-Lithocholate [cytosol]. 3-dehydro-lithocholic acid transport via sodium cotransport, encoded by SLC10A1 or SLC10A2. PMID 25210150, 26579438. Closed in the default model.
- ATP [cytosol] + H2O [cytosol] + 7-Dehydrochenodeoxycholic acid; 7oxo-3alpha-hydroxy-5beta-cholan-24-oic acid [cytosol] -> ADP [cytosol] + H+ [cytosol] + Pi [cytosol] + 7-Dehydrochenodeoxycholic acid; 7oxo-3alpha-hydroxy-5beta-cholan-24-oic acid [extracellular]. 7-Dehydrochenodeoxycholic acid ABC bile acid transporter, encoded by ABCC2 or ABCB11 or ABCC3 or ABCC4. PMID 25210150, 26579438, 23506869. Closed in the default model.
- HCO3- [cytosol] + 7-Dehydrochenodeoxycholic acid; 7oxo-3alpha-hydroxy-5beta-cholan-24-oic acid [extracellular] -> HCO3- [extracellular] + 7-Dehydrochenodeoxycholic acid; 7oxo-3alpha-hydroxy-5beta-cholan-24-oic acid [cytosol]. 7-Dehydrochenodeoxycholic acid transport via bicarbonate countertransport, encoded by SLCO1B3 or SLCO1B1 or SLC51A or SLC51B. PMID 25210150, 26579438. Closed in the default model.
- 2 Na+ [extracellular] + 7-Dehydrochenodeoxycholic acid; 7oxo-3alpha-hydroxy-5beta-cholan-24-oic acid [extracellular] -> 2 Na+ [cytosol] + 7-Dehydrochenodeoxycholic acid; 7oxo-3alpha-hydroxy-5beta-cholan-24-oic acid [cytosol]. 7-Dehydrochenodeoxycholic acid transport via sodium cotransport, encoded by SLC10A1 or SLC10A2. PMID 25210150, 26579438. Closed in the default model.
- ATP [cytosol] + H2O [cytosol] + 7-Dehydrocholic acid; 7-Oxodeoxycholic acid; 7oxo-3alpha,12alpha-Dihydroxy-5beta-cholan-24-oic acid [cytosol] -> ADP [cytosol] + H+ [cytosol] + Pi [cytosol] + 7-Dehydrocholic acid; 7-Oxodeoxycholic acid; 7oxo-3alpha,12alpha-Dihydroxy-5beta-cholan-24-oic acid [extracellular]. 7-Dehydrocholic acid ABC bile acid transporter, encoded by ABCC2 or ABCB11 or ABCC3 or ABCC4. PMID 25210150, 26579438, 23506869. Closed in the default model.
- HCO3- [cytosol] + 7-Dehydrocholic acid; 7-Oxodeoxycholic acid; 7oxo-3alpha,12alpha-Dihydroxy-5beta-cholan-24-oic acid [extracellular] -> HCO3- [extracellular] + 7-Dehydrocholic acid; 7-Oxodeoxycholic acid; 7oxo-3alpha,12alpha-Dihydroxy-5beta-cholan-24-oic acid [cytosol]. 7-Dehydrocholic acid transport via bicarbonate countertransport, encoded by SLCO1B3 or SLCO1B1 or SLC51A or SLC51B. PMID 25210150, 26579438. Closed in the default model.
- 2 Na+ [extracellular] + 7-Dehydrocholic acid; 7-Oxodeoxycholic acid; 7oxo-3alpha,12alpha-Dihydroxy-5beta-cholan-24-oic acid [extracellular] -> 2 Na+ [cytosol] + 7-Dehydrocholic acid; 7-Oxodeoxycholic acid; 7oxo-3alpha,12alpha-Dihydroxy-5beta-cholan-24-oic acid [cytosol]. 7-Dehydrocholic acid transport via sodium cotransport, encoded by SLC10A1 or SLC10A2. PMID 25210150, 26579438. Closed in the default model.
- ATP [cytosol] + H2O [cytosol] + Cholic acid 3-sulfate [cytosol] -> ADP [cytosol] + H+ [cytosol] + Pi [cytosol] + Cholic acid 3-sulfate [extracellular]. Cholic acid 3-sulfate ABC bile acid transporter, encoded by ABCC2 or ABCC3 or ABCG2 or ABCC4. PMID 19131563, 25210150. Closed in the default model.
- HCO3- [cytosol] + Cholic acid 3-sulfate [extracellular] -> HCO3- [extracellular] + Cholic acid 3-sulfate [cytosol]. Cholic acid 3-sulfate transport via bicarbonate countertransport, encoded by SLCO1B3 or SLCO1B1. PMID 19131563. Closed in the default model.
- ATP [cytosol] + H2O [cytosol] + Coprostanol [cytosol] -> ADP [cytosol] + H+ [cytosol] + Pi [cytosol] + Coprostanol [extracellular]. Coprostanol ABC bile acid transporter, encoded by ABCC2 or ABCB11 or ABCC3 or ABCC4. PMID 25210150, 26579438, 23506869. Closed in the default model.
- HCO3- [cytosol] + Coprostanol [extracellular] -> HCO3- [extracellular] + Coprostanol [cytosol]. Coprostanol transport via bicarbonate countertransport, encoded by SLCO1B3 or SLCO1B1 or SLC51A or SLC51B. PMID 25210150, 26579438. Closed in the default model.
- 2 Na+ [extracellular] + Coprostanol [extracellular] -> 2 Na+ [cytosol] + Coprostanol [cytosol]. Coprostanol transport via sodium cotransport, encoded by SLC10A1 or SLC10A2. PMID 25210150, 26579438. Closed in the default model.
- ATP [cytosol] + H2O [cytosol] + Deoxycholic acid 3-sulfate [cytosol] -> ADP [cytosol] + H+ [cytosol] + Pi [cytosol] + Deoxycholic acid 3-sulfate [extracellular]. Deoxycholic acid 3-sulfate ABC bile acid transporter, encoded by ABCC2 or ABCC3 or ABCG2 or ABCC4. PMID 19131563, 25210150. Closed in the default model.
- HCO3- [cytosol] + Deoxycholic acid 3-sulfate [extracellular] -> HCO3- [extracellular] + Deoxycholic acid 3-sulfate [cytosol]. Deoxycholic acid 3-sulfate transport via bicarbonate countertransport, encoded by SLCO1B3 or SLCO1B1. PMID 19131563. Closed in the default model.
- ATP [cytosol] + H2O [cytosol] + Glycocholic acid 3-sulfate [cytosol] -> ADP [cytosol] + H+ [cytosol] + Pi [cytosol] + Glycocholic acid 3-sulfate [extracellular]. Glycocholic acid 3-sulfate ABC bile acid transporter, encoded by ABCC2 or ABCC3 or ABCG2 or ABCC4. PMID 19131563, 25210150. Closed in the default model.
- HCO3- [cytosol] + Glycocholic acid 3-sulfate [extracellular] -> HCO3- [extracellular] + Glycocholic acid 3-sulfate [cytosol]. Glycocholic acid 3-sulfate transport via bicarbonate countertransport, encoded by SLCO1B3 or SLCO1B1. PMID 19131563. Closed in the default model.
- ATP [cytosol] + H2O [cytosol] + Glycochenodeoxycholic acid 3-sulfate [cytosol] -> ADP [cytosol] + H+ [cytosol] + Pi [cytosol] + Glycochenodeoxycholic acid 3-sulfate [extracellular]. Glycochenodeoxycholic acid 3-sulfate ABC bile acid transporter, encoded by ABCC2 or ABCC3 or ABCG2 or ABCC4. PMID 19131563, 25210150. Closed in the default model.
- HCO3- [cytosol] + Glycochenodeoxycholic acid 3-sulfate [extracellular] -> HCO3- [extracellular] + Glycochenodeoxycholic acid 3-sulfate [cytosol]. Glycochenodeoxycholic acid 3-sulfate via bicarbonate countertransport, encoded by SLCO1B3 or SLCO1B1. PMID 19131563. Closed in the default model.
- ATP [cytosol] + H2O [cytosol] + Glycodeoxycholic acid 3-sulfate [cytosol] -> ADP [cytosol] + H+ [cytosol] + Pi [cytosol] + Glycodeoxycholic acid 3-sulfate [extracellular]. Glycodeoxycholic acid 3-sulfate ABC bile acid transporter, encoded by ABCC2 or ABCC3 or ABCG2 or ABCC4. PMID 19131563, 25210150. Closed in the default model.
- HCO3- [cytosol] + Glycodeoxycholic acid 3-sulfate [extracellular] -> HCO3- [extracellular] + Glycodeoxycholic acid 3-sulfate [cytosol]. Glycodeoxycholic acid 3-sulfate via bicarbonate countertransport, encoded by SLCO1B3 or SLCO1B1. PMID 19131563. Closed in the default model.
- ATP [cytosol] + H2O [cytosol] + Glycoursodeoxycholic acid 3-sulfate [cytosol] -> ADP [cytosol] + H+ [cytosol] + Pi [cytosol] + Glycoursodeoxycholic acid 3-sulfate [extracellular]. Glycoursodeoxycholic acid 3-sulfate ABC bile acid transporter, encoded by ABCC2 or ABCC3 or ABCG2 or ABCC4. PMID 19131563, 25210150. Closed in the default model.
- HCO3- [cytosol] + Glycoursodeoxycholic acid 3-sulfate [extracellular] -> HCO3- [extracellular] + Glycoursodeoxycholic acid 3-sulfate [cytosol]. Glycoursodeoxycholic acid 3-sulfate via bicarbonate countertransport, encoded by SLCO1B3 or SLCO1B1. PMID 19131563. Closed in the default model.
- ATP [cytosol] + H2O [cytosol] + Hyocholic acid; gamma-Muricholate [cytosol] -> ADP [cytosol] + H+ [cytosol] + Pi [cytosol] + Hyocholic acid; gamma-Muricholate [extracellular]. hyocholic acid ABC bile acid transporter, encoded by ABCC2 or ABCB11 or ABCC3. PMID 25210150, 26579438. Closed in the default model.
- HCO3- [cytosol] + Hyocholic acid; gamma-Muricholate [extracellular] -> HCO3- [extracellular] + Hyocholic acid; gamma-Muricholate [cytosol]. hyocholic acid transport via bicarbonate countertransport, encoded by SLCO1B3 or SLCO1B1 or SLC51A or SLC51B. PMID 25210150, 26579438. Closed in the default model.
- Hyocholic acid; gamma-Muricholate [cytosol] -> Hyocholic acid; gamma-Muricholate [endoplasmic reticulum]. Bile salt transport (hyocholic acid), no gene assigned. PMID 15975683. Closed in the default model.
- 2 Na+ [extracellular] + Hyocholic acid; gamma-Muricholate [extracellular] -> 2 Na+ [cytosol] + Hyocholic acid; gamma-Muricholate [cytosol]. hyocholic acid transport via sodium cotransport, encoded by SLC10A1 or SLC10A2. PMID 25210150, 26579438. Closed in the default model.
- ATP [cytosol] + H2O [cytosol] + Isochenodeoxycholic acid; 3beta,7alpha-Dihydroxy-5beta-cholanic acid [cytosol] -> ADP [cytosol] + H+ [cytosol] + Pi [cytosol] + Isochenodeoxycholic acid; 3beta,7alpha-Dihydroxy-5beta-cholanic acid [extracellular]. Isochenodeoxycholic acid ABC bile acid transporter, encoded by ABCC2 or ABCB11 or ABCC3 or ABCC4. PMID 25210150, 26579438, 23506869. Closed in the default model.
- HCO3- [cytosol] + Isochenodeoxycholic acid; 3beta,7alpha-Dihydroxy-5beta-cholanic acid [extracellular] -> HCO3- [extracellular] + Isochenodeoxycholic acid; 3beta,7alpha-Dihydroxy-5beta-cholanic acid [cytosol]. Isochenodeoxycholic acid transport via bicarbonate countertransport, encoded by SLCO1B3 or SLCO1B1 or SLC51A or SLC51B. PMID 25210150, 26579438. Closed in the default model.
- 2 Na+ [extracellular] + Isochenodeoxycholic acid; 3beta,7alpha-Dihydroxy-5beta-cholanic acid [extracellular] -> 2 Na+ [cytosol] + Isochenodeoxycholic acid; 3beta,7alpha-Dihydroxy-5beta-cholanic acid [cytosol]. Isochenodeoxycholic acid transport via sodium cotransport, encoded by SLC10A1 or SLC10A2. PMID 25210150, 26579438. Closed in the default model.
- ATP [cytosol] + H2O [cytosol] + Isochenodeoxycholic acid; 3beta,7alpha,12alpha-Trihydroxy-5beta-cholanic acid [cytosol] -> ADP [cytosol] + H+ [cytosol] + Pi [cytosol] + Isochenodeoxycholic acid; 3beta,7alpha,12alpha-Trihydroxy-5beta-cholanic acid [extracellular]. Isocholic acid ABC bile acid transporter, encoded by ABCC2 or ABCB11 or ABCC3 or ABCC4. PMID 25210150, 26579438, 23506869. Closed in the default model.
- HCO3- [cytosol] + Isochenodeoxycholic acid; 3beta,7alpha,12alpha-Trihydroxy-5beta-cholanic acid [extracellular] -> HCO3- [extracellular] + Isochenodeoxycholic acid; 3beta,7alpha,12alpha-Trihydroxy-5beta-cholanic acid [cytosol]. Isocholic acid transport via bicarbonate countertransport, encoded by SLCO1B3 or SLCO1B1 or SLC51A or SLC51B. PMID 25210150, 26579438. Closed in the default model.
- 2 Na+ [extracellular] + Isochenodeoxycholic acid; 3beta,7alpha,12alpha-Trihydroxy-5beta-cholanic acid [extracellular] -> 2 Na+ [cytosol] + Isochenodeoxycholic acid; 3beta,7alpha,12alpha-Trihydroxy-5beta-cholanic acid [cytosol]. Isocholic acid transport via sodium cotransport, encoded by SLC10A1 or SLC10A2. PMID 25210150, 26579438. Closed in the default model.
- ATP [cytosol] + H2O [cytosol] + Lithocholic acid 3-sulfate [cytosol] -> ADP [cytosol] + H+ [cytosol] + Pi [cytosol] + Lithocholic acid 3-sulfate [extracellular]. Lithocholic acid 3-sulfate ABC bile acid transporter, encoded by ABCC2 or ABCC3 or ABCG2 or ABCC4. PMID 19131563, 25210150. Closed in the default model.
- HCO3- [cytosol] + Lithocholic acid 3-sulfate [extracellular] -> HCO3- [extracellular] + Lithocholic acid 3-sulfate [cytosol]. Lithocholic acid 3-sulfate transport via bicarbonate countertransport, encoded by SLCO1B3 or SLCO1B1. PMID 19131563. Closed in the default model.
- ATP [cytosol] + H2O [cytosol] + Taurocholic acid 3-sulfate [cytosol] -> ADP [cytosol] + H+ [cytosol] + Pi [cytosol] + Taurocholic acid 3-sulfate [extracellular]. Taurocholic acid 3-sulfate ABC bile acid transporter, encoded by ABCC2 or ABCC3 or ABCG2 or ABCC4. PMID 19131563, 25210150. Closed in the default model.
- HCO3- [cytosol] + Taurocholic acid 3-sulfate [extracellular] -> HCO3- [extracellular] + Taurocholic acid 3-sulfate [cytosol]. Taurocholic acid 3-sulfate transport via bicarbonate countertransport, encoded by SLCO1B3 or SLCO1B1. PMID 19131563. Closed in the default model.
- ATP [cytosol] + H2O [cytosol] + Taurochenodeoxycholic acid 3-sulfate [cytosol] -> ADP [cytosol] + H+ [cytosol] + Pi [cytosol] + Taurochenodeoxycholic acid 3-sulfate [extracellular]. Taurochenodeoxycholic acid 3-sulfate ABC bile acid transporter, encoded by ABCC2 or ABCC3 or ABCG2 or ABCC4. PMID 19131563, 25210150. Closed in the default model.
- HCO3- [cytosol] + Taurochenodeoxycholic acid 3-sulfate [extracellular] -> HCO3- [extracellular] + Taurochenodeoxycholic acid 3-sulfate [cytosol]. Taurochenodeoxycholic acid 3-sulfate transport via bicarbonate countertransport, encoded by SLCO1B3 or SLCO1B1. PMID 19131563. Closed in the default model.
- ATP [cytosol] + H2O [cytosol] + Taurodeoxycholic acid 3-sulfate [cytosol] -> ADP [cytosol] + H+ [cytosol] + Pi [cytosol] + Taurodeoxycholic acid 3-sulfate [extracellular]. Taurodeoxycholic acid 3-sulfate ABC bile acid transporter, encoded by ABCC2 or ABCC3 or ABCG2 or ABCC4. PMID 19131563, 25210150. Closed in the default model.
- HCO3- [cytosol] + Taurodeoxycholic acid 3-sulfate [extracellular] -> HCO3- [extracellular] + Taurodeoxycholic acid 3-sulfate [cytosol]. Taurodeoxycholic acid 3-sulfate transport via bicarbonate countertransport, encoded by SLCO1B3 or SLCO1B1. PMID 19131563. Closed in the default model.
- ATP [cytosol] + H2O [cytosol] + Taurohyocholic acid; N-(3alpha,6alpha,7alpha-Trihydroxy-5beta-cholan-24-oyl)taurine [cytosol] -> ADP [cytosol] + H+ [cytosol] + Pi [cytosol] + Taurohyocholic acid; N-(3alpha,6alpha,7alpha-Trihydroxy-5beta-cholan-24-oyl)taurine [extracellular]. taurohyocholic acid ABC bile acid transporter, encoded by ABCC2 or ABCB11 or ABCC3. PMID 25210150, 26579438. Closed in the default model.
- HCO3- [cytosol] + Taurohyocholic acid; N-(3alpha,6alpha,7alpha-Trihydroxy-5beta-cholan-24-oyl)taurine [extracellular] -> HCO3- [extracellular] + Taurohyocholic acid; N-(3alpha,6alpha,7alpha-Trihydroxy-5beta-cholan-24-oyl)taurine [cytosol]. taurohyocholic acid transport via bicarbonate countertransport, encoded by SLCO1B3 or SLCO1B1 or SLC51A or SLC51B. PMID 25210150, 26579438. Closed in the default model.
- 2 Na+ [extracellular] + Taurohyocholic acid; N-(3alpha,6alpha,7alpha-Trihydroxy-5beta-cholan-24-oyl)taurine [extracellular] -> 2 Na+ [cytosol] + Taurohyocholic acid; N-(3alpha,6alpha,7alpha-Trihydroxy-5beta-cholan-24-oyl)taurine [cytosol]. taurohyocholic acid transport via sodium cotransport, encoded by SLC10A1 or SLC10A2. PMID 25210150, 26579438. Closed in the default model.
- ATP [cytosol] + H2O [cytosol] + Tauroursodeoxycholic acid 3-sulfate [cytosol] -> ADP [cytosol] + H+ [cytosol] + Pi [cytosol] + Tauroursodeoxycholic acid 3-sulfate [extracellular]. Tauroursodeoxycholic acid 3-sulfate ABC bile acid transporter, encoded by ABCC2 or ABCC3 or ABCG2 or ABCC4. PMID 19131563, 25210150. Closed in the default model.
- HCO3- [cytosol] + Tauroursodeoxycholic acid 3-sulfate [extracellular] -> HCO3- [extracellular] + Tauroursodeoxycholic acid 3-sulfate [cytosol]. Tauroursodeoxycholic acid 3-sulfate transport via bicarbonate countertransport, encoded by SLCO1B3 or SLCO1B1. PMID 19131563. Closed in the default model.
- ATP [cytosol] + H2O [cytosol] + Ursocholic acid; 3alpha,7beta,12alpha-Trihydroxy-5beta-cholan-24-oic acid; 3alpha,7beta,12alpha-Trihydroxy-5beta-cholanic acid; 7beta-Hydroxyisocholic acid; 7-Epicholic acid [cytosol] -> ADP [cytosol] + H+ [cytosol] + Pi [cytosol] + Ursocholic acid; 3alpha,7beta,12alpha-Trihydroxy-5beta-cholan-24-oic acid; 3alpha,7beta,12alpha-Trihydroxy-5beta-cholanic acid; 7beta-Hydroxyisocholic acid; 7-Epicholic acid [extracellular]. Ursocholic acid ABC bile acid transporter, encoded by ABCC2 or ABCB11 or ABCC3 or ABCC4. PMID 25210150, 26579438, 23506869. Closed in the default model.
- HCO3- [cytosol] + Ursocholic acid; 3alpha,7beta,12alpha-Trihydroxy-5beta-cholan-24-oic acid; 3alpha,7beta,12alpha-Trihydroxy-5beta-cholanic acid; 7beta-Hydroxyisocholic acid; 7-Epicholic acid [extracellular] -> HCO3- [extracellular] + Ursocholic acid; 3alpha,7beta,12alpha-Trihydroxy-5beta-cholan-24-oic acid; 3alpha,7beta,12alpha-Trihydroxy-5beta-cholanic acid; 7beta-Hydroxyisocholic acid; 7-Epicholic acid [cytosol]. Ursocholic acid transport via bicarbonate countertransport, encoded by SLCO1B3 or SLCO1B1 or SLC51A or SLC51B. PMID 25210150, 26579438. Closed in the default model.
- 2 Na+ [extracellular] + Ursocholic acid; 3alpha,7beta,12alpha-Trihydroxy-5beta-cholan-24-oic acid; 3alpha,7beta,12alpha-Trihydroxy-5beta-cholanic acid; 7beta-Hydroxyisocholic acid; 7-Epicholic acid [extracellular] -> 2 Na+ [cytosol] + Ursocholic acid; 3alpha,7beta,12alpha-Trihydroxy-5beta-cholan-24-oic acid; 3alpha,7beta,12alpha-Trihydroxy-5beta-cholanic acid; 7beta-Hydroxyisocholic acid; 7-Epicholic acid [cytosol]. Ursocholic acid transport via sodium cotransport, encoded by SLC10A1 or SLC10A2. PMID 25210150, 26579438. Closed in the default model.
- ATP [cytosol] + H2O [cytosol] + omega-muricholic acid [cytosol] -> ADP [cytosol] + H+ [cytosol] + Pi [cytosol] + omega-muricholic acid [extracellular]. MAR10082, encoded by ABCB11 or ABCC3. PMID 17404808, 19498215. Closed in the default model.
- 2 Na+ [extracellular] + omega-muricholic acid [extracellular] -> 2 Na+ [cytosol] + omega-muricholic acid [cytosol]. MAR10118, encoded by SLC10A1. PMID 17404808, 19498215. Closed in the default model.
- ATP [cytosol] + H2O [cytosol] + hyocholic acid [cytosol] -> ADP [cytosol] + H+ [cytosol] + Pi [cytosol] + hyocholic acid [extracellular]. MAR10103, encoded by ABCB11 or ABCC3. PMID 17404808, 19498215. Closed in the default model.
- 2 Na+ [extracellular] + hyocholic acid [extracellular] -> 2 Na+ [cytosol] + hyocholic acid [cytosol]. MAR10119, encoded by SLC10A1. PMID 17404808, 19498215. Closed in the default model.
- ATP [cytosol] + H2O [cytosol] + dehydrocholic acid [cytosol] -> ADP [cytosol] + H+ [cytosol] + Pi [cytosol] + dehydrocholic acid [extracellular]. MAR10110, encoded by ABCB11 or ABCC3. PMID 17404808, 19498215. Closed in the default model.
- 2 Na+ [extracellular] + dehydrocholic acid [extracellular] -> 2 Na+ [cytosol] + dehydrocholic acid [cytosol]. MAR10120, encoded by SLC10A1. PMID 17404808, 19498215. Closed in the default model.
- ATP [cytosol] + H2O [cytosol] + tauro-hyodeoxycholic acid [cytosol] -> ADP [cytosol] + H+ [cytosol] + Pi [cytosol] + tauro-hyodeoxycholic acid [extracellular]. MAR10125, encoded by ABCB11 or ABCC3. PMID 17404808, 19498215. Closed in the default model.
- 2 Na+ [extracellular] + tauro-hyodeoxycholic acid [extracellular] -> 2 Na+ [cytosol] + tauro-hyodeoxycholic acid [cytosol]. MAR10127, encoded by SLC10A1. PMID 17404808, 19498215. Closed in the default model.
Boundary reactions, extracellular, both ways: lathosterol.

Subsystem: Transport reactions